1235790.0 (lanl/friendlyNets): Reactions with no subsystem (part 1 of 2)
Organism: Eubacterium sp. 14-2
237 reactions and 199 genes.

reaction | equation | compartment | EC | gene rule | PMID
rxn05250_c0: FACOAL160(ISO) | fa6 + ATP + CoA → AMP + fa6coa + PPi | cytosol | 6.2.1.3 | EOT28323.1 or EOT23348.1 | -
rxn13783_c0: DNA replication | → DNA replication | cytosol | - | EOT27804.1 or EOT23476.1 or (EOT26051.1 and EOT22661.1 and (EOT22561.1 or EOT28789.1 or EOT21727.1) and EOT24271.1 and EOT22609.1 and EOT27245.1 and EOT22665.1 and EOT23365.1 and EOT26947.1 and EOT24295.1 and EOT27491.1 and EOT22666.1 and EOT27244.1 and EOT22662.1 and (EOT24033.1 or EOT24056.1 or EOT27749.1) and EOT22582.1 and EOT22461.1) or EOT27057.1 | -
bio1: biomass | 0.00719528 Siroheme + 0.00719528 Mn2+ + 0.0251172 Phosphatidylglycerol dioctadecanoyl + 0.00309563 Stearoyllipoteichoic acid (n=24), linked, unsubstituted + 0.00309563 Stearoyllipoteichoic acid (n=24), linked, glucose substituted + 0.00719528 Heme + 0.0251172 Stearoylcardiolipin (B. subtilis) + 0.00309563 Stearoyllipoteichoic acid (n=24), linked, N-acetyl-D-glucosamine + 0.00309563 Stearoyllipoteichoic acid (n=24), linked, D-alanine substituted + 0.00719528 Cl- + 0.00719528 Pyridoxal phosphate + 0.0116907 dGTP + 0.00719528 S-Adenosyl-L-methionine + 0.409331 Glycine + 0.176189 L-Phenylalanine + RNA transcription + Protein biosynthesis + 0.161028 L-Proline + 0.00719528 Calomide + 0.00719528 Tetrahydrofolate + 0.00719528 FAD + 0.0544956 L-Tryptophan + 0.0151845 TTP + 0.0424026 GTP + 0.00309563 glycerol teichoic acid (n=45), linked, unsubstituted + 0.11104 L-Tyrosine + 0.186842 L-Threonine + 0.267561 L-Alanine + 0.00719528 Sulfate + 0.0261242 CTP + 0.261005 L-Glutamine + 0.0251172 phosphatidylethanolamine dioctadecanoyl + 41.2914 ATP + 0.00719528 NADP + 0.056954 L-Cysteine + 0.00719528 Fe2+ + 0.00719528 BIOT + 0.193398 L-Arginine + 0.00719528 Putrescine + 0.34746 L-Leucine + 0.00719528 UDP-N-acetylglucosamine + 0.00719528 CoA + 0.00719528 ACP + 0.00719528 Spermidine + 0.148326 L-Aspartate + 0.00719528 TPP + 0.00309563 glycerol teichoic acid (n=45), linked, D-ala substituted + 0.00719528 Mg + 0.00309563 Bactoprenyl diphosphate + 0.00719528 NAD + DNA replication + 0.261005 L-Glutamate + 0.00309563 Peptidoglycan polymer (n subunits) + 0.00309563 tcam + 0.0151845 dATP + 0.00719528 FMN + 0.00719528 Ca2+ + 0.00719528 K+ + 0.216753 L-Serine + 0.00719528 GSH + 0.00719528 Zn2+ + 0.00719528 Menaquinone 8 + 0.307716 L-Valine + 0.148326 L-Asparagine + 41.257 H+ + 0.0819482 L-Histidine + 0.113498 L-Methionine + 0.0116907 dCTP + 0.00719528 Riboflavin + 0.270429 L-Isoleucine + 0.0282247 UTP + 0.00719528 5-Methyltetrahydrofolate + 0.00719528 fe3 + 0.323695 L-Lysine + 0.00719528 10-Formyltetrahydrofolate + 0.00309563 glycerol teichoic acid (n=45), linked, glucose substituted + 0.00719528 Ubiquinone-8 + 0.00719528 Co2+ + 0.00719528 Cu2+ + 0.00719528 2-Demethylmenaquinone 8 → 0.00719528 apo-ACP + Biomass + 0.00719528 Cobinamide + 41.2498 Phosphate + 0.00719528 Dimethylbenzimidazole + 41.257 ADP + 0.0123825 Peptidoglycan polymer (n-1 subunits) + 45.354 H2O + 0.184897 PPi | cytosol | - | - | -
rxn10195_c0: Teichoic acid (glucose substituted) export | Prenol-45n teichoic acid-glucose substituted + Peptidoglycan polymer (n-1 subunits) ⇌ glycerol teichoic acid (n=45), linked, glucose substituted + H+ + Undecaprenylphosphate | cytosol | 3.6.3.40 | (EOT21751.1 or EOT28315.1) and EOT28314.1 | -
rxn10194_c0: Teichoic acid (unsubstituted) export | Prenol-45n teichoic acid + Peptidoglycan polymer (n-1 subunits) ⇌ glycerol teichoic acid (n=45), linked, unsubstituted + H+ + Undecaprenylphosphate | cytosol | 3.6.3.40 | (EOT21751.1 or EOT28315.1) and EOT28314.1 | -
rxn10196_c0: Teichoic acid (D-alanine substituted) export | Prenol-45n teichoic acid-alanine substituted + Peptidoglycan polymer (n-1 subunits) ⇌ glycerol teichoic acid (n=45), linked, D-ala substituted + H+ + Undecaprenylphosphate | cytosol | 3.6.3.40 | (EOT21751.1 or EOT28315.1) and EOT28314.1 | -
rxn10199_c0: Peptidoglycan subunit synthesis | Undecaprenyl-diphospho-N-acetylmuramoyl--N-acetylglucosamine-L-ala-D-glu-meso-2-6-diaminopimeloyl-D-ala-D-ala + Peptidoglycan polymer (n-1 subunits) ⇌ Bactoprenyl diphosphate + Peptidoglycan polymer (n subunits) | cytosol | - | EOT23514.1 or EOT24717.1 | -
rxn12637_c0: aminopeptidase | gly-asp-L + H2O ⇌ Glycine + L-Aspartate | cytosol | 3.4.13.18 | EOT28732.1 | -
rxn12846_c0: Gly-Phe aminopeptidase | Gly-Phe + H2O ⇌ L-Phenylalanine + Glycine | cytosol | 3.4.11.2 | EOT28732.1 | -
rxn12641_c0: aminopeptidase | L-alanylglycine + H2O ⇌ L-Alanine + Glycine | cytosol | 3.4.13.18 | EOT28732.1 | -
rxn12847_c0: Gly-Try aminopeptidase | Gly-Tyr + H2O ⇌ L-Tyrosine + Glycine | cytosol | 3.4.11.2 | EOT28732.1 | -
rxn12646_c0: aminopeptidase | Gly-Gln + H2O ⇌ Glycine + L-Glutamine | cytosol | 3.4.13.18 | EOT28732.1 | -
rxn12844_c0: Gly-Cys aminopeptidase | Gly-Cys + H2O ⇌ Glycine + L-Cysteine | cytosol | 3.4.11.2 | EOT28732.1 | -
rxn12634_c0: methionyl aminopeptidase | gly-glu-L + H2O ⇌ L-Glutamate + Glycine | cytosol | - | EOT28732.1 | -
rxn01210_c0: 10-Formyltetrahydrofolate:L-glutamate ligase (ADP-forming) | 10-Formyltetrahydrofolate + ATP + L-Glutamate → 10-Formyl-THF-L-glutamate + ADP + Phosphate + H+ | cytosol | 6.3.2.12, 6.3.2.17 | (EOT27123.1 or EOT24628.1) and (EOT27123.1 or EOT24628.1) | -
rxn12640_c0: methionyl aminopeptidase | ala-L-glu-L + H2O ⇌ L-Glutamate + L-Alanine | cytosol | - | EOT28732.1 | -
rxn12644_c0: methionyl aminopeptidase | ala-L-Thr-L + H2O ⇌ L-Threonine + L-Alanine | cytosol | - | EOT28732.1 | -
rxn12639_c0: aminopeptidase | Ala-Gln + H2O ⇌ L-Alanine + L-Glutamine | cytosol | 3.4.13.18 | EOT28732.1 | -
rxn12633_c0: aminopeptidase | ala-L-asp-L + H2O ⇌ L-Alanine + L-Aspartate | cytosol | 3.4.13.18 | EOT28732.1 | -
rxn12642_c0: aminopeptidase | Ala-His + H2O ⇌ L-Alanine + L-Histidine | cytosol | 3.4.13.18 | EOT28732.1 | -
rxn12636_c0: methionyl aminopeptidase | met-L-ala-L + H2O + H+ ⇌ L-Alanine + L-Methionine | cytosol | - | EOT28732.1 | -
rxn12635_c0: aminopeptidase | Gly-Met + H2O ⇌ Glycine + L-Methionine | cytosol | 3.4.13.18 | EOT28732.1 | -
rxn12845_c0: Gly-Leu aminopeptidase | Gly-Leu + H2O ⇌ Glycine + L-Leucine | cytosol | 3.4.11.2 | EOT28732.1 | -
rxn12645_c0: methionyl aminopeptidase | gly-asn-L + H2O ⇌ Glycine + L-Asparagine | cytosol | - | EOT28732.1 | -
rxn08807_c0: Lysophospholipase L1 (2-acylglycerophosphoethanolamine, n-C16:1) (periplasm) | 1-Acyl-sn-glycero-3-phosphoethanolamine hexadec-9-enoyl + H2O ⇌ Glycerophosphoethanolamine + hexadecenoate + H+ | cytosol | 3.1.1.5 | EOT27425.1 or EOT24568.1 | -
rxn08838_c0: Lysophospholipase L2 (2-acylglycerophosphoethanolamine, n-C12:0) | 2-Acyl-sn-glycero-3-phosphoethanolamine dodecanoyl + H2O ⇌ H+ + Glycerophosphoethanolamine + ddca | cytosol | 3.1.1.5 | EOT27425.1 or EOT24568.1 | -
rxn08809_c0: Lysophospholipase L1 (2-acylglycerophosphoethanolamine, n-C18:1) (periplasm) | L-2-Lysophosphatidylethanolamine + H2O ⇌ H+ + Glycerophosphoethanolamine + octadecenoate | cytosol | 3.1.1.5 | EOT27425.1 or EOT24568.1 | -
rxn08841_c0: Lysophospholipase L2 (2-acylglycerophosphoethanolamine, n-C16:0) | 2-Acyl-sn-glycero-3-phosphoethanolamine (n-C16:0) + H2O ⇌ Palmitate + H+ + Glycerophosphoethanolamine | cytosol | 3.1.1.5 | EOT27425.1 or EOT24568.1 | -
rxn08799_c0: Lysophospholipase L1 (2-acylglycerophosphotidate, n-C16:0) (periplasm) | 1-hexadecanoyl-sn-glycerol 3-phosphate + H2O ⇌ 2 H+ + Glycerol-3-phosphate + Palmitate | cytosol | 3.1.1.5 | EOT27425.1 or EOT24568.1 | -
rxn10262_c0: isopentadecanoyl-CDPdiacylglycerol:sn-glycerol-3-phosphate 3-phosphatidyltransferase | Glycerol-3-phosphate + CDP-1,2-diisopentadecanoylglycerol ⇌ Diisopentadecanoylphosphatidylglycerophosphate + CMP | cytosol | 2.7.8.5 | EOT27793.1 | -
rxn08817_c0: Lysophospholipase L2 (2-acylglycerophosphotidate, n-C12:0) | 2-dodecanoyl-sn-glycerol 3-phosphate + H2O ⇌ ddca + 2 H+ + Glycerol-3-phosphate | cytosol | 3.1.1.5 | EOT27425.1 or EOT24568.1 | -
rxn08796_c0: Lysophospholipase L1 (2-acylglycerophosphotidate, n-C12:0) (periplasm) | 1-dodecanoyl-sn-glycerol 3-phosphate + H2O ⇌ H+ + Glycerol-3-phosphate + ddca | cytosol | 3.1.1.5 | EOT27425.1 or EOT24568.1 | -
rxn08823_c0: Lysophospholipase L2 (2-acylglycerophosphotidate, n-C18:1) | 2-octadec-11-enoyl-sn-glycerol 3-phosphate + H2O ⇌ octadecenoate + 2 H+ + Glycerol-3-phosphate | cytosol | 3.1.1.5 | EOT27425.1 or EOT24568.1 | -
rxn08802_c0: Lysophospholipase L1 (2-acylglycerophosphotidate, n-C18:1) (periplasm) | 1-octadec-11-enoyl-sn-glycerol 3-phosphate + H2O ⇌ 2 H+ + Glycerol-3-phosphate + octadecenoate | cytosol | 3.1.1.5 | EOT27425.1 or EOT24568.1 | -
rxn10263_c0: anteisopentadecanoyl-CDPdiacylglycerol:sn-glycerol-3-phosphate 3-phosphatidyltransferase | Glycerol-3-phosphate + CDP-1,2-dianteisopentadecanoylglycerol ⇌ Dianteisopentadecanoylphosphatidylglycerophosphate + CMP | cytosol | 2.7.8.5 | EOT27793.1 | -
rxn09111_c0: Phosphatidylglycerol synthase (n-C16:0) | CDP-1,2-dihexadecanoylglycerol + Glycerol-3-phosphate ⇌ Phosphatidylglycerophosphate dihexadecanoyl + CMP | cytosol | 2.7.8.5 | EOT27793.1 | -
rxn09114_c0: Phosphatidylglycerol synthase (n-C18:1) | CDP-1,2-dioctadec-11-enoylglycerol + Glycerol-3-phosphate ⇌ Phosphatidylglycerophosphate dioctadec-11-enoyl + CMP | cytosol | 2.7.8.5 | EOT27793.1 | -
rxn08822_c0: Lysophospholipase L2 (2-acylglycerophosphotidate, n-C18:0) | 2-octadecanoyl-sn-glycerol 3-phosphate + H2O ⇌ ocdca + 2 H+ + Glycerol-3-phosphate | cytosol | 3.1.1.5 | EOT27425.1 or EOT24568.1 | -
rxn08801_c0: Lysophospholipase L1 (2-acylglycerophosphotidate, n-C18:0) (periplasm) | 1-octadecanoyl-sn-glycerol 3-phosphate + H2O ⇌ H+ + Glycerol-3-phosphate + ocdca | cytosol | 3.1.1.5 | EOT27425.1 or EOT24568.1 | -
rxn10264_c0: isohexadecanoyl-CDPdiacylglycerol:sn-glycerol-3-phosphate 3-phosphatidyltransferase | Glycerol-3-phosphate + CDP-1,2-diisohexadecanoylglycerol ⇌ Diisohexadecanoylphosphatidylglycerophosphate + CMP | cytosol | 2.7.8.5 | EOT27793.1 | -
rxn08821_c0: Lysophospholipase L2 (2-acylglycerophosphotidate, n-C16:1) | 2-hexadec-9-enoyl-sn-glycerol 3-phosphate + H2O ⇌ 2 H+ + Glycerol-3-phosphate + hexadecenoate | cytosol | 3.1.1.5 | EOT27425.1 or EOT24568.1 | -
rxn08546_c0: glycerol-3-phosphate acyltransferase (C12:0) | Glycerol-3-phosphate + Dodecanoyl-ACP → ACP + 1-dodecanoyl-sn-glycerol 3-phosphate | cytosol | 2.3.1.15 | EOT26068.1 or EOT24035.1 | -
rxn08017_c0: acyl-[acyl-carrier-protein] synthetase  (n-C16:1) | ATP + ACP + hexadecenoate → Hexadecenoyl-ACP + PPi + AMP + 2 H+ | cytosol | 6.2.1.20 | EOT26068.1 or EOT24035.1 | -
rxn08020_c0: laurate-[acyl-carrier-protein] ligase | ATP + ddca + ACP → PPi + AMP + H+ + Dodecanoyl-ACP | cytosol | 6.2.1.20 | EOT26068.1 or EOT24035.1 | -
rxn08015_c0: acyl-[acyl-carrier-protein] synthetase  (n-C14:1) | ATP + ACP + tetradecenoate → PPi + AMP + 2 H+ + Tetradecenoyl-ACP | cytosol | 6.2.1.20 | EOT26068.1 or EOT24035.1 | -
rxn08548_c0: glycerol-3-phosphate acyltransferase (C14:1) | Tetradecenoyl-ACP + 2 H+ + Glycerol-3-phosphate → ACP + 1-tetradec-7-enoyl-sn-glycerol 3-phosphate | cytosol | 2.3.1.15 | EOT26068.1 or EOT24035.1 | -
rxn08798_c0: Lysophospholipase L1 (2-acylglycerophosphotidate, n-C14:1) (periplasm) | 1-tetradec-7-enoyl-sn-glycerol 3-phosphate + H2O → tetradecenoate + 2 H+ + Glycerol-3-phosphate | cytosol | 3.1.1.5 | EOT27425.1 or EOT24568.1 | -
rxn09113_c0: Phosphatidylglycerol synthase (n-C18:0) | Glycerol-3-phosphate + CDP-1,2-dioctadecanoylglycerol ⇌ Phosphatidylglycerophosphate dioctadecanoyl + CMP | cytosol | 2.7.8.5 | EOT27793.1 | -
rxn09106_c0: phosphatidylglycerol phosphate phosphatase (n-C18:0) | H2O + Phosphatidylglycerophosphate dioctadecanoyl → Phosphate + H+ + Phosphatidylglycerol dioctadecanoyl | cytosol | 3.1.3.27 | - | -
rxn10336_c0: stearoyl-cardiolipin synthase | 2 Phosphatidylglycerol dioctadecanoyl → Glycerol + Stearoylcardiolipin (B. subtilis) | cytosol | - | - | -
rxn08820_c0: Lysophospholipase L2 (2-acylglycerophosphotidate, n-C16:0) | 2-hexadecanoyl-sn-glycerol 3-phosphate + H2O ⇌ 2 H+ + Glycerol-3-phosphate + Palmitate | cytosol | 3.1.1.5 | EOT27425.1 or EOT24568.1 | -
rxn09110_c0: Phosphatidylglycerol synthase (n-C14:1) | Glycerol-3-phosphate + CDP-1,2-ditetradec-7-enoylglycerol ⇌ Phosphatidylglycerophosphate ditetradec-7-enoyl + CMP | cytosol | 2.7.8.5 | EOT27793.1 | -
rxn08818_c0: Lysophospholipase L2 (2-acylglycerophosphotidate, n-C14:0) | 2-tetradecanoyl-sn-glycerol 3-phosphate + H2O ⇌ 2 H+ + Glycerol-3-phosphate + Myristic acid | cytosol | 3.1.1.5 | EOT27425.1 or EOT24568.1 | -
rxn10260_c0: anteisoheptadecanoyl-CDPdiacylglycerol:sn-glycerol-3-phosphate 3-phosphatidyltransferase | Glycerol-3-phosphate + CDP-1,2-dianteisoheptadecanoylglycerol ⇌ Dianteisoheptadecanoylphosphatidylglycerophosphate + CMP | cytosol | 2.7.8.5 | EOT27793.1 | -
rxn09109_c0: Phosphatidylglycerol synthase (n-C14:0) | Glycerol-3-phosphate + CDP-1,2-ditetradecanoylglycerol ⇌ Phosphatidylglycerophosphate ditetradecanoyl + CMP | cytosol | 2.7.8.5 | EOT27793.1 | -
rxn10259_c0: isoheptadecanoyl-CDPdiacylglycerol:sn-glycerol-3-phosphate 3-phosphatidyltransferase | Glycerol-3-phosphate + CDP-1,2-diisoheptadecanoylglycerol ⇌ Diisoheptadecanoylphosphatidylglycerophosphate + CMP | cytosol | 2.7.8.5 | EOT27793.1 | -
rxn08549_c0: glycerol-3-phosphate acyltransferase (C16:0) | Palmitoyl-ACP + 2 H+ + Glycerol-3-phosphate → ACP + 1-hexadecanoyl-sn-glycerol 3-phosphate | cytosol | 2.3.1.15 | EOT26068.1 or EOT24035.1 | -
rxn08800_c0: Lysophospholipase L1 (2-acylglycerophosphotidate, n-C16:1) (periplasm) | 1-hexadec-9-enoyl-sn-glycerol 3-phosphate + H2O ⇌ 2 H+ + Glycerol-3-phosphate + hexadecenoate | cytosol | 3.1.1.5 | EOT27425.1 or EOT24568.1 | -
rxn10261_c0: isotetradecanoyl-CDPdiacylglycerol:sn-glycerol-3-phosphate 3-phosphatidyltransferase | Glycerol-3-phosphate + CDP-1,2-diisotetradecanoylglycerol ⇌ Diisotetradecanoylphosphatidylglycerophosphate + CMP | cytosol | 2.7.8.5 | EOT27793.1 | -
rxn08797_c0: Lysophospholipase L1 (2-acylglycerophosphotidate, n-C14:0) (periplasm) | H2O + 1-tetradecanoyl-sn-glycerol 3-phosphate ⇌ H+ + Glycerol-3-phosphate + Myristic acid | cytosol | 3.1.1.5 | EOT27425.1 or EOT24568.1 | -
rxn09108_c0: Phosphatidylglycerol synthase (n-C12:0) | Glycerol-3-phosphate + CDP-1,2-didodecanoylglycerol ⇌ Phosphatidylglycerophosphate didodecanoyl + CMP | cytosol | 2.7.8.5 | EOT27793.1 | -
rxn09112_c0: Phosphatidylglycerol synthase (n-C16:1) | Glycerol-3-phosphate + CDP-1,2-dihexadec-9-enoylglycerol ⇌ Phosphatidylglycerophosphate dihexadec-9-enoyl + CMP | cytosol | 2.7.8.5 | EOT27793.1 | -
rxn08839_c0: Lysophospholipase L2 (2-acylglycerophosphoethanolamine, n-C14:0) | 2-Acyl-sn-glycero-3-phosphoethanolamine tetradecanoyl + H2O ⇌ Myristic acid + H+ + Glycerophosphoethanolamine | cytosol | 3.1.1.5 | EOT27425.1 or EOT24568.1 | -
rxn08844_c0: Lysophospholipase L2 (2-acylglycerophosphoethanolamine, n-C18:1) | 2-Acyl-sn-glycero-3-phosphoethanolamine octadec-11-enoyl + H2O ⇌ H+ + Glycerophosphoethanolamine + octadecenoate | cytosol | 3.1.1.5 | EOT27425.1 or EOT24568.1 | -
rxn08843_c0: Lysophospholipase L2 (2-acylglycerophosphoethanolamine, n-C18:0) | 2-Acyl-sn-glycero-3-phosphoethanolamine (n-C18:0) + H2O ⇌ H+ + Glycerophosphoethanolamine + ocdca | cytosol | 3.1.1.5 | EOT27425.1 or EOT24568.1 | -
rxn08804_c0: Lysophospholipase L1 (2-acylglycerophosphoethanolamine, n-C14:0) (periplasm) | 1-Acyl-sn-glycero-3-phosphoethanolamine tetradecanoyl + H2O ⇌ H+ + Glycerophosphoethanolamine + Myristic acid | cytosol | 3.1.1.5 | EOT27425.1 or EOT24568.1 | -
rxn08803_c0: Lysophospholipase L1 (2-acylglycerophosphoethanolamine, n-C12:0) (periplasm) | 1-Acyl-sn-glycero-3-phosphoethanolamine dodecanoyl + H2O ⇌ H+ + Glycerophosphoethanolamine + ddca | cytosol | 3.1.1.5 | EOT27425.1 or EOT24568.1 | -
rxn08806_c0: Lysophospholipase L1 (2-acylglycerophosphoethanolamine, n-C16:0) (periplasm) | 1-Acyl-sn-glycero-3-phosphoethanolamine hexadecanoyl + H2O ⇌ H+ + Palmitate + Glycerophosphoethanolamine | cytosol | 3.1.1.5 | EOT27425.1 or EOT24568.1 | -
rxn08813_c0: Lysophospholipase L1 (2-acylglycerophosphoglycerol, n-C16:0) (periplasm) | 1-Acyl-sn-glycero-3-phosphoglycerol hexadecanoyl + H2O ⇌ H+ + Palmitate + Glycerophosphoglycerol | cytosol | 3.1.1.5 | EOT27425.1 or EOT24568.1 | -
rxn08848_c0: Lysophospholipase L2 (2-acylglycerophosphoglycerol, n-C16:0) | H2O + 2-Acyl-sn-glycero-3-phosphoglycerol hexadecanoyl ⇌ H+ + Palmitate + Glycerophosphoglycerol | cytosol | 3.1.1.5 | EOT27425.1 or EOT24568.1 | -
rxn08814_c0: Lysophospholipase L1 (2-acylglycerophosphoglycerol, n-C16:1) (periplasm) | 1-Acyl-sn-glycero-3-phosphoglycerol hexadec-9-enoyl + H2O ⇌ Glycerophosphoglycerol + H+ + hexadecenoate | cytosol | 3.1.1.5 | EOT27425.1 or EOT24568.1 | -
rxn08845_c0: Lysophospholipase L2 (2-acylglycerophosphoglycerol, n-C12:0) | 2-Acyl-sn-glycero-3-phosphoglycerol dodecanoyl + H2O ⇌ H+ + ddca + Glycerophosphoglycerol | cytosol | 3.1.1.5 | EOT27425.1 or EOT24568.1 | -
rxn08810_c0: Lysophospholipase L1 (2-acylglycerophosphoglycerol, n-C12:0) (periplasm) | 1-Acyl-sn-glycero-3-phosphoglycerol dodecanoyl + H2O ⇌ H+ + ddca + Glycerophosphoglycerol | cytosol | 3.1.1.5 | EOT27425.1 or EOT24568.1 | -
rxn08815_c0: Lysophospholipase L1 (2-acylglycerophosphoglycerol, n-C18:0) (periplasm) | 1-Acyl-sn-glycero-3-phosphoglycerol octadecanoyl + H2O ⇌ H+ + ocdca + Glycerophosphoglycerol | cytosol | 3.1.1.5 | EOT27425.1 or EOT24568.1 | -
rxn08850_c0: Lysophospholipase L2 (2-acylglycerophosphoglycerol, n-C18:0) | 2-Acyl-sn-glycero-3-phosphoglycerol octadecanoyl + H2O ⇌ H+ + ocdca + Glycerophosphoglycerol | cytosol | 3.1.1.5 | EOT27425.1 or EOT24568.1 | -
rxn08812_c0: Lysophospholipase L1 (2-acylglycerophosphoglycerol, n-C14:1) (periplasm) | 1-Acyl-sn-glycero-3-phosphoglycerol tetradec-7-enoyl + H2O ⇌ H+ + Glycerophosphoglycerol + tetradecenoate | cytosol | 3.1.1.5 | EOT27425.1 or EOT24568.1 | -
rxn08846_c0: Lysophospholipase L2 (2-acylglycerophosphoglycerol, n-C14:0) | 2-Acyl-sn-glycero-3-phosphoglycerol tetradecanoyl + H2O ⇌ H+ + Glycerophosphoglycerol + Myristic acid | cytosol | 3.1.1.5 | EOT27425.1 or EOT24568.1 | -
rxn08851_c0: Lysophospholipase L2 (2-acylglycerophosphoglycerol, n-C18:1) | 2-Acyl-sn-glycero-3-phosphoglycerol octadec-11-enoyl + H2O ⇌ H+ + Glycerophosphoglycerol + octadecenoate | cytosol | 3.1.1.5 | EOT27425.1 or EOT24568.1 | -
rxn08811_c0: Lysophospholipase L1 (2-acylglycerophosphoglycerol, n-C14:0) (periplasm) | 1-Acyl-sn-glycero-3-phosphoglycerol tetradecanoyl + H2O ⇌ H+ + Glycerophosphoglycerol + Myristic acid | cytosol | 3.1.1.5 | EOT27425.1 or EOT24568.1 | -
rxn08816_c0: Lysophospholipase L1 (2-acylglycerophosphoglycerol, n-C18:1) (periplasm) | 1-Acyl-sn-glycero-3-phosphoglycerol octadec-11-enoyl + H2O ⇌ H+ + Glycerophosphoglycerol + octadecenoate | cytosol | 3.1.1.5 | EOT27425.1 or EOT24568.1 | -
rxn08849_c0: Lysophospholipase L2 (2-acylglycerophosphoglycerol, n-C16:1) | 2-Acyl-sn-glycero-3-phosphoglycerol hexadec-9-enoyl + H2O ⇌ H+ + Glycerophosphoglycerol + hexadecenoate | cytosol | 3.1.1.5 | EOT27425.1 or EOT24568.1 | -
rxn09450_c0: fatty-acid--CoA ligase (hexadecenoate), peroxisomal | ATP + CoA + hexadecenoate → Hexadecenoyl-CoA + PPi + AMP | cytosol | - | EOT28323.1 or EOT23348.1 | -
rxn08842_c0: Lysophospholipase L2 (2-acylglycerophosphoethanolamine, n-C16:1) | 2-Acyl-sn-glycero-3-phosphoethanolamine hexadec-9-enoyl + H2O ⇌ H+ + Glycerophosphoethanolamine + hexadecenoate | cytosol | 3.1.1.5 | EOT27425.1 or EOT24568.1 | -
rxn08805_c0: Lysophospholipase L1 (2-acylglycerophosphoethanolamine, n-C14:1) (periplasm) | 1-Acyl-sn-glycero-3-phosphoethanolamine tetradec-7-enoyl + H2O ⇌ H+ + Glycerophosphoethanolamine + tetradecenoate | cytosol | 3.1.1.5 | EOT27425.1 or EOT24568.1 | -
rxn09448_c0: fatty-acid--CoA ligase (octadecenoate) | ATP + CoA + octadecenoate → Octadecenoyl-CoA + PPi + AMP | cytosol | - | EOT28323.1 or EOT23348.1 | -
rxn08084_c0: 1-tetradecanoyl-sn-glycerol 3-phosphate O-acyltransferase (n-C14:0) | Myristoyl-ACP + 1-tetradecanoyl-sn-glycerol 3-phosphate + H+ → ACP + 1,2-ditetradecanoyl-sn-glycerol 3-phosphate | cytosol | 2.3.1.51 | EOT28249.1 | -
rxn08307_c0: CDP-diacylglycerol synthetase (n-C14:0) | CTP + 1,2-ditetradecanoyl-sn-glycerol 3-phosphate → PPi + H+ + CDP-1,2-ditetradecanoylglycerol | cytosol | 2.7.7.41 | EOT27808.1 | -
rxn09206_c0: Phosphatidylserine syntase (n-C14:0) | CDP-1,2-ditetradecanoylglycerol + L-Serine → phosphatidylserine ditetradecanoyl + CMP + 2 H+ | cytosol | 2.7.8.8 | EOT22257.1 | -
rxn09198_c0: Phosphatidylserine decarboxylase (n-C14:0) | 2 H+ + phosphatidylserine ditetradecanoyl → phosphatidylethanolamine ditetradecanoyl + CO2 | cytosol | 4.1.1.65 | EOT26861.1 | -
rxn10225_c0: isohexadecanoyl-phosphatidate cytidylyltransferase | 1,2-diisohexadecanoyl-sn-glycerol 3-phosphate + CTP → PPi + H+ + CDP-1,2-diisohexadecanoylglycerol | cytosol | 2.7.7.41 | EOT27808.1 | -
rxn10231_c0: isohexadecanoyl-CDPdiacylglycerol-serine O-phosphatidyltransferase | CDP-1,2-diisohexadecanoylglycerol + L-Serine → Diisohexadecanoylphosphatidylserine + CMP + 2 H+ | cytosol | 2.7.8.8 | EOT22257.1 | -
rxn10237_c0: isohexadecanoyl-phosphatidylserine decarboxylase | 2 H+ + Diisohexadecanoylphosphatidylserine → Diisohexadecanoylphosphatidylethanolamine + CO2 | cytosol | 4.1.1.65 | EOT26861.1 | -
rxn00816_c0: Lactose galactohydrolase | LACT + H2O ⇌ D-Glucose + Galactose | cytosol | 3.2.1.108, 3.2.1.23 | EOT29497.1 or EOT26682.1 or EOT28669.1 or EOT26864.1 or EOT26525.1 or EOT28636.1 | -
rxn08129_c0: Amylomaltase (maltohexaose) | Maltose + Maltohexaose ⇌ Maltoheptaose + D-Glucose | cytosol | 2.4.1.25 | EOT21708.1 | -
rxn08308_c0: CDP-diacylglycerol synthetase (n-C14:1) | 1,2-ditetradec-7-enoyl-sn-glycerol 3-phosphate + CTP → CDP-1,2-ditetradec-7-enoylglycerol + PPi + H+ | cytosol | 2.7.7.41 | EOT27808.1 | -
rxn09207_c0: Phosphatidylserine syntase (n-C14:1) | L-Serine + CDP-1,2-ditetradec-7-enoylglycerol → CMP + 2 H+ + phosphatidylserine ditetradec-7-enoyl | cytosol | 2.7.8.8 | EOT22257.1 | -
rxn09199_c0: Phosphatidylserine decarboxylase (n-C14:1) | phosphatidylserine ditetradec-7-enoyl + 2 H+ → phosphatidylethanolamine ditetradec-7-enoyl + CO2 | cytosol | 4.1.1.65 | EOT26861.1 | -
rxn05733_c0: O3-acetyl-L-serine:thiosulfate 2-amino-2-carboxyethyltransferase (reducing, L-cysteine-forming) | H2S2O3 + O-Acetyl-L-serine + trdrd → Acetate + Sulfite + H+ + L-Cysteine + trdox | cytosol | 2.5.1.47, 2.5.1.49 | EOT26598.1 or EOT24368.1 or EOT22571.1 | -
rxn08971_c0: NADH dehydrogenase (menaquinone-8 & 0 protons) | Menaquinone 8 + NADH + H+ → Menaquinol 8 + NAD | cytosol | 1.6.5.3 | EOT27156.1 | -
rxn10197_c0: TECA4S | 30 UDP-glucose + 30 UDP-N-acetyl-D-galactosamine + H2O ⇌ tcam + 30 UDP + 30 H+ + 30 UMP | cytosol | - | EOT28320.1 | -
rxn08976_c0: quinone reductase | 2-Demethylmenaquinone 8 + NADH + H+ → 2-Demethylmenaquinol 8 + NAD | cytosol | 1.6.5.2, 1.6.5.3 | EOT27156.1 | -
rxn05401_c0: 13-methyl-3-oxo-tetra-decanoyl-ACP:NADP+ oxidoreductase | 13-methyl-3-oxo-tetra-decanoyl-ACP + NADPH + H+ ⇌ 13-methyl-3-hydroxy-tetra-decanoyl-ACP + NADP | cytosol | 1.1.1.0 | EOT26710.1 | -
rxn05402_c0: 13-methyl-3-hydroxy-tetra-decanoyl-ACP hydro-lyase | 13-methyl-3-hydroxy-tetra-decanoyl-ACP ⇌ 13-methyl-trans-tetra-dec-2-enoyl-ACP + H2O | cytosol | 4.2.1.0 | EOT26062.1 | -
rxn05418_c0: 8-methyl-3-oxo-nonanoyl-ACP:NADP+ oxidoreductase | 8-methyl-3-oxo-nonanoyl-ACP + NADPH + H+ ⇌ 8-methyl-3-hydroxy-nonanoyl-ACP + NADP | cytosol | 1.1.1.0 | EOT26710.1 | -
rxn10060_c0: NAD kinase (dTTP) | TTP + NAD → dTDP + NADP + H+ | cytosol | 2.7.1.23 | EOT21654.1 | -
rxn12638_c0: methionyl aminopeptidase | gly-pro-L + H2O → L-Proline + Glycine | cytosol | - | EOT28732.1 | -
rxn05248_c0: FACOAL150(anteiso) | fa4 + ATP + CoA → fa4coa + PPi + AMP | cytosol | 6.2.1.3 | EOT28323.1 or EOT23348.1 | -
rxn10222_c0: isotetradecanoyl-phosphatidate cytidylyltransferase | 1,2-diisotetradecanoyl-sn-glycerol 3-phosphate + CTP → PPi + H+ + CDP-1,2-diisotetradecanoylglycerol | cytosol | 2.7.7.41 | EOT27808.1 | -
rxn10228_c0: isotetradecanoyl-CDPdiacylglycerol-serine O-phosphatidyltransferase | CDP-1,2-diisotetradecanoylglycerol + L-Serine → Diisotetradecanoylphosphatidylserine + CMP + 2 H+ | cytosol | 2.7.8.8 | EOT22257.1 | -
rxn10234_c0: isotetradecanoyl-phosphatidylserine decarboxylase | 2 H+ + Diisotetradecanoylphosphatidylserine → Diisotetradecanoylphosphatidylethanolamine + CO2 | cytosol | 4.1.1.65 | EOT26861.1 | -
rxn08792_c0: lactate oxidation | L-Lactate + Ubiquinone-8 → Ubiquinol-8 + Pyruvate | cytosol | 1.1.2.3 | EOT27050.1 | -
rxn00460_c0: UTP:pyruvate 2-O-phosphotransferase | UTP + Pyruvate → UDP + Phosphoenolpyruvate + H+ | cytosol | 2.7.1.40 | EOT28388.1 or EOT28700.1 | -
rxn05938_c0: pyruvate ferredoxin oxidoreductase | Reducedferredoxin + CO2 + Acetyl-CoA + H+ ⇌ Oxidizedferredoxin + CoA + Pyruvate | cytosol | 1.2.7.1 | EOT24011.1 | -
rxn00411_c0: CTP:pyruvate 2-O-phosphotransferase | Pyruvate + CTP → Phosphoenolpyruvate + H+ + CDP | cytosol | 2.7.1.40 | EOT28388.1 or EOT28700.1 | -
rxn11274_c0: pyruvate carboxylase | H2O + ATP + CO2 + Pyruvate → ADP + Phosphate + Oxaloacetate + 2 H+ | cytosol | - | - | -
rxn05410_c0: 4-methyl-3-oxo-pentanoyl-ACP:NADP+ oxidoreductase | 4-methyl-3-oxo-pentanoyl-ACP + NADPH + H+ ⇌ 4-methyl-3-hydroxy-pentanoyl-ACP + NADP | cytosol | 1.1.1.0 | EOT26710.1 | -
rxn05422_c0: 10-methyl-3-oxo-undecanoyl-ACP:NADP+ oxidoreductase | 10-methyl-3-oxo-undecanoyl-ACP + NADPH + H+ ⇌ 10-methyl-3-hydroxy-undecanoyl-ACP + NADP | cytosol | 1.1.1.0 | EOT26710.1 | -